Pathway: Exopolysaccharide biosynthesis - Streptomyces noursei ATCC 11455
KEGG pathway snr00543
Organism: Streptomyces noursei ATCC 11455 (Prokaryotes > Bacteria > Actinomycetota > Streptomyces)
Derived from the reference map by orthology, which does not show that the pathway is active here.
Class: Metabolism > Glycan biosynthesis and metabolism

[Genes]
  SNOUR_14785: Glycosyl transferase, family 4, conserved region [K02851; EC 2.7.8.33, 2.7.8.35]
  SNOUR_28915: Serine O-acetyltransferase [K00640; EC 2.3.1.30]
